De Novo Triacylglycerol Biosynthesis TG(10:0/8:0/i-14:0) (SMP0101451, PW102491)

Organism: Mus musculus
Category: Metabolic
Propagated by homology from PW032811

Description:
A triglyceride (TG, triacylglycerol, TAG, or triacylglyceride) is an ester derived from glycerol and three fatty acids. Triglycerides are the main constituents of body fat in humans and other animals, as well as vegetable fat. They are also present in the blood to enable the bidirectional transference of adipose fat and blood glucose from the liver, and are a major component of human skin oils (Wikipedia). De novo biosynthesis of triglycerides is also known as the phosphatidic acid pathway, and it is mainly associated with the liver and adipose tissue. All membrane-localized enzymes are coloured dark green in the image. First, dihydroxyacetone phosphate (or glycerone phosphate) from glycolysis is used by the cytosolic enzyme glycerol-3-phosphate dehydrogenase [NAD(+)] to synthesize sn-glycerol 3-phosphate. Second, the mitochondrial outer membrane enzyme glycerol-3-phosphate acyltransferase esterifies an acyl-group to the sn-1 position of sn-glycerol 3-phosphate to form 1-acyl-sn-glycerol 3-phosphate (lysophosphatidic acid or LPA). The next three steps are localized to the endoplasmic reticulum membrane. The enzyme 1-acyl-sn-glycerol-3-phosphate acyltransferase converts LPA into phosphatidic acid (1,2-diacyl-sn-glycerol 3-phosphate) by esterifying an acyl-group to the sn-2 position of the glycerol backbone. Next, magnesium-dependent phosphatidate phosphatase catalyzes the conversion of phosphatidic acid into diacylglycerol. Last, the enzyme diacylglycerol O-acyltransferase synthesizes triacylglycerol from diacylglycerol and a fatty acyl-CoA.

Steps:
1. NADH + Dihydroxyacetone phosphate + Hydrogen Ion => NAD + Glycerol 3-phosphate; catalyst: Glycerol-3-phosphate dehydrogenase [NAD(+)], cytoplasmic (Gpd1)
2. Decanoyl-CoA + Glycerol 3-phosphate => Coenzyme A + LPA(10:0/0:0); catalyst: Glycerol-3-phosphate acyltransferase 1, mitochondrial (Gpam)
3. Transport: LPA(10:0/0:0) [Mitochondrial Outer Membrane] => LPA(10:0/0:0) [Endoplasmic Reticulum Membrane]
4. LPA(10:0/0:0) + Octanoyl-CoA => Coenzyme A + PA(10:0/8:0); catalyst: 1-acyl-sn-glycerol-3-phosphate acyltransferase beta (Agpat2)
5. Water + PA(10:0/8:0) => DG(10:0/8:0/0:0) + Phosphate; catalyst: Phosphatidate phosphatase LPIN1 (Lpin1)
6. Isotetradecanoyl-CoA + DG(10:0/8:0/0:0) => Coenzyme A + TG(10:0/8:0/i-14:0); catalyst: Diacylglycerol O-acyltransferase 1 (Dgat1)

Linked pathways:
Glycolysis via Dihydroxyacetone phosphate

Proteins:
Diacylglycerol O-acyltransferase 1 (Dgat1, Q9Z2A7); Glycerol-3-phosphate acyltransferase 1, mitochondrial (Gpam, Q61586); Phosphatidate phosphatase LPIN1 (Lpin1, Q91ZP3); 1-acyl-sn-glycerol-3-phosphate acyltransferase beta (Agpat2, Q8K3K7); Glycerol-3-phosphate dehydrogenase [NAD(+)], cytoplasmic (Gpd1, P13707)

Metabolites:
Coenzyme A; DG(10:0/8:0/0:0); Decanoyl-CoA; Dihydroxyacetone phosphate; Glycerol 3-phosphate; Hydrogen Ion; Isotetradecanoyl-CoA; LPA(10:0/0:0); NAD; NADH; Octanoyl-CoA; PA(10:0/8:0); Phosphate; TG(10:0/8:0/i-14:0); Water

References:
PMID 8944226